Sphingolipid metabolism in Gardnerella vaginalis
Subsystem of 2702.170 (emmamglass/Gardnerella_Pangenome), a genome-scale metabolic model of Gardnerella vaginalis. It holds 3 reactions and 5 genes.
The model file names no subsystems; reactions are grouped by the subsystem or pathway that their identifiers have in BiGG, VMH, KEGG or MetaCyc, so a group may be only a fragment of its pathway.
The model names genes by KEGG entries, such as vir:X953_15095. These are probably homologs, not this organism's own genes.

reaction | equation | compartment | EC | gene rule | PMID
rxn06798_c: Sulfatide sulfohydrolase | Sulfatide + H2O ⇌ Sulfate + Cerebroside + H+ | cytosol | 3.1.6.1, 3.1.6.8 | vir:X953_15095 | -
rxn15443_c: Acylneuraminyl hydrolase | 5-acetamido-3,5-dideoxy-D-glycero-beta-D-galacto-non-2-ulopyranosonate + Cerebroside ⇌ GM4 + H2O | cytosol | 3.2.1.18 | bbp:BBPR_1794 or bbi:BBIF_1734 or gvh:HMPREF9231_0063 | -
rxn15402_c: R06099 | LacCer + H2O ⇌ alpha-D-Galactose + Glucocerebroside | cytosol | 3.2.1.23 | lrs:PX52LOC_03356 | -